Steroid biosynthesis in Brachyspira pilosicoli B2904
Subsystem of Path2Models BMID000000142415, a genome-scale metabolic model of Brachyspira pilosicoli B2904. It holds 2 reactions and 1 gene.
The model assigns no subsystems; reactions are grouped by the KEGG pathway of their KEGG reaction, so a group may be only a fragment of its pathway. Arrows are two-way because the pipeline did not curate directions.

1. farnesyl-diphosphate:farnesyl-diphosphate farnesyltransferase, EC 2.5.1.-, 2.5.1.103, 2.5.1.21, 2.5.1.96
   2 Farnesyl diphosphate ⇌ diphosphate(3-) + presqualene diphosphate  (intracellular)
   Genes: B2904_orf631
   KEGG R00702

2. presqualene-diphosphate diphosphate-lyase (reducing, squalene-forming), EC 1.3.1.-, 1.3.1.96, 2.5.1.21
   H(+) + presqualene diphosphate + NADPH ⇌ diphosphate(3-) + squalene + NADP(+)  (intracellular)
   Genes: B2904_orf631
   KEGG R02872